Exchange/demand reaction in Escherichia coli KTE72
Subsystem of AGORA2 Escherichia coli KTE72, a genome-scale metabolic model of Escherichia coli KTE72, version 2.01. It holds 576 reactions and 113 genes.

1. Demand for ATP, Cytosolic
   ATP + H2O -> ADP + H+ + phosphate  (cytosol)
   MetaNetX MNXR892

2. DNA replication
   -> DNA replication  (cytosol)
   Genes: unknown genes and A1UG_RS04750 and (A1UG_RS14400 or WP_001295576.1) and A1UG_RS18685 and unknown genes and A1UG_RS15445 and (WP_001281253.1 or A1UG_RS09730) and A1UG_RS00900 and (WP_000059111.1 or A1UG_RS01425) and unknown gene and A1UG_RS18015 and unknown gene and A1UG_RS00215 and (WP_000126692.1 or A1UG_RS07665 or A1UG_RS22145) and A1UG_RS23015 and A1UG_RS08720 and (WP_000072067.1 or A1UG_RS01440) and unknown gene and A1UG_RS04835 and (A1UG_RS04570 or WP_000918828.1) and A1UG_RS01430

3. Protein biosynthesis
   -> Protein biosynthesis  (cytosol)
   Genes: A1UG_RS02135 and A1UG_RS06625 and A1UG_RS23820 and unknown gene and A1UG_RS12610 and (A1UG_RS19460 or A1UG_RS00210) and A1UG_RS18005 and A1UG_RS16675 and A1UG_RS18415 and A1UG_RS01420 and unknown gene and A1UG_RS11910 and A1UG_RS03250 and A1UG_RS22860 and (A1UG_RS03525 or WP_000004421.1) and A1UG_RS10305 and A1UG_RS08065 and A1UG_RS21120 and unknown gene and A1UG_RS13000 and A1UG_RS03840 and A1UG_RS03490 and A1UG_RS07095 and A1UG_RS21395 and A1UG_RS22850 and A1UG_RS03475 and A1UG_RS12600 and A1UG_RS03380 and A1UG_RS03400 and (A1UG_RS21755 or A1UG_RS05630) and A1UG_RS23090 and A1UG_RS03470 and A1UG_RS03445 and A1UG_RS03255 and A1UG_RS03480 and unknown gene and A1UG_RS03440 and A1UG_RS12595 and A1UG_RS03365 and A1UG_RS03375 and A1UG_RS21410 and A1UG_RS02140 and A1UG_RS03435 and A1UG_RS03845 and A1UG_RS04575 and A1UG_RS03385 and A1UG_RS03370 and A1UG_RS01780 and A1UG_RS04025 and A1UG_RS03360 and A1UG_RS12605 and (A1UG_RS03465 or A1UG_RS19465) and A1UG_RS03390 and A1UG_RS03420 and A1UG_RS03415 and A1UG_RS03410 and A1UG_RS08775 and A1UG_RS04030 and A1UG_RS04130 and A1UG_RS21400 and A1UG_RS03405 and A1UG_RS03355 and A1UG_RS15495 and A1UG_RS22995 and A1UG_RS11860 and A1UG_RS16840 and A1UG_RS01775 and A1UG_RS03430 and A1UG_RS03065 and A1UG_RS12615 and A1UG_RS23810 and A1UG_RS03395 and A1UG_RS07080 and A1UG_RS22855 and A1UG_RS03425 and A1UG_RS03455 and A1UG_RS03450

4. RNA transcription
   -> RNA transcription  (cytosol)
   Genes: A1UG_RS07830 and unknown genes and A1UG_RS22840 and (WP_001561175.1 or A1UG_RS04110) and (WP_000239730.1 or A1UG_RS01415) and A1UG_RS07090 and A1UG_RS09055 and A1UG_RS04620 and A1UG_RS03485 and (WP_000437380.1 or A1UG_RS04565) and A1UG_RS22845

Boundary reactions, cytosol, leaves the system: 4-Hydroxy-benzyl alcohol; 5-deoxyribose; 5-Methylthio-D-ribose; S-Adenosyl-4-methylthio-2-oxobutanoate; glycolaldehyde; Hydroquinone; Sodium; Biotin; 5-Deoxyadenosine; glycine betaine; KDO(2)-lipid IV(A) with laurate; [ThiS protein].

Boundary reactions, cytosol, both ways: 4,5-dihydroxy-2,3-pentanedione; Produced biomass; 5,6-Dimethylbenzimidazole; Sulfur; Thiocarboxy-[ThiS protein].

Boundary reactions, extracellular space, both ways: 1,5-Diaminopentane; 1-hydroxy S-ibuprofen; 1-hydroxy S-ibuprofen-glucuronide; 1-OH-midazolam-glucuronide; 1-OH-midazolam; 2-Dehydro-3-deoxy-D-gluconate; 2-Demethylmenaquinone 8; 2-hydroxy-atorvastatin-acid / ortho-hydroxy-atorvastatin acid; 2-hydroxy-atorvastatin-acyl-glucuronide; 2-hydroxy-atorvastatin-lactone / ortho-hydroxy-atorvastatin lactone; 2-hydroxy-atorvastatin-lactone-glucuronide; 2-hydroxy-S-ibuprofen; 2-hydroxy S-ibuprofen-glucuronide; 2-Hydroxyphenylacetate; 2-Oxobutanoate; 2-Hydroxycarbamazepine; 2-Hydroxy Carbamazepine Glucuronide; 2-Hydroxymetronidazole; 2-Hydroxymetronidazole Glucuronide; 3-hydroxy S-ibuprofen; 3-hydroxy S-ibuprofen-glucuronide; 3-methoxy-acetaminophen; 3-Hydroxycarbamazepine; 3-Hydroxy Carbamazepine Glucuronide; 3-Hydroxydesloratadine; 3-Hydroxydesloratadine Glucuronide; 3-Hydroxy N-Desethylamiodarone (3-Hydroxy_MDEA) (M8); 3-Hydroxy N-Desethylamiodarone Glucuronide (3-Hydroxy_MDEA_Glc) (M15); 3-Hydroxymorphinan; 3-Hydroxymorphinan O-Glucuronide; 4-Aminobutanoate; 4-Aminobenzoate; 4-Dehydroxytempol; 4-Dehydroxytempol 1-O-Glucuronide; 4-OH-midazolam-glucuronide; 4-Hydroxydiclofenac; 4-Hydroxydiclofenac Glucuronide; 4-Hydroxybenzyl Ketoprofen; 4-Hydroxybenzyl Ketoprofen Glucuronide; 4-Hydroxy Levamisole (M1); 4-Hydroxy Levamisole Glucuronide; 4-Hydroxymethamphetamine; 4-Hydroxymethamphetamine Glucuronide; 4-Hydroxypropanolol; 4-Hydroxypropranolol Glucuronide; 4-Hydroxytriazolam; 4-Hydroxy Triazolam Glucuronide; 4-Hydroxyvoriconazole; 4-Hydroxyvoriconazole Glucuronide; 4-OH-midazolam; 5-Aminosalicylic Acid (Mesalamine); 5-Fluorouracil; 5-Methyltetrahydrofolate; 5-Hydroxy-Sulfapyridine; 5-Hydroxy-Sulfapyridine-O-Glucuronide; 5-hydroxy-fluvastatin; 5-hydroxy-fluvastatin-glucuronide; 6-beta-OH-gliclazide; 6-beta-OH-gliclazide-glucuronide; 6-hydroxy-fluvastatin; 6-hydroxy-fluvastatin-glucuronide; 7-Aminoclonazepam; 7-beta-OH-gliclazide; 7-beta-OH-gliclazide-glucuronide; 7-Dehydrochenodeoxycholate; 3alpha,12alpha-Dihydroxy-7-oxo-5beta-cholanate; 7-hydroxy-Efavirenz; 7-hydroxy-Efavirenz Glucuronide; 8,14-Dihydroxyefavirenz; 8,14-Dihydroxyefavirenz Glucuronide; 8-hydroxy-Efavirenz; 8-hydroxy-Efavirenz Glucuronide; chenodeoxycholate; L-cysteate(1-); N-Hydroxylated Phenacetin; N-Hydroxylated Phenacetin Glucuronide; R-6-Hydroxywarfarin; R-6-Hydroxywarfarin Glucuronate; R-7-Hydroxywarfarin; R-7-Hydroxy Warfarin Glucuronate; R-8-Hydroxywarfarin; R-8-Hydroxywarfarin Glucuronate; S-4-Hydroxywarfarin; S-4-Hydroxywarfarin Glucuronate; S-6-Hydroxywarfarin; S-6-Hydroxywarfarin Glucuronate; Acetate; N-Acetyl-5-Aminosalicylic Acid; Acetyl 4-Aminobenzoylglycine; Acetyl 4-Aminobenzoylglycine Glucuronide; Acetoacetate; Acetaldehyde; N-acetyl-D-glucosamine; N-Acetylisoniazid; acetaminophen/ paracetamol; Acetaminophen Glucuronide; Acetaminophen glucuronide; Adenosine; Adenosylcobalamin; 2-Oxoglutarate; D-alanine; L-alanine; L-alanyl-L-aspartate; L-alanyl-L-glutamine; L-alanyl-L-glutamate; L-alanylglycine; L-alanyl-L-histidine; L-alanyl-L-leucine; L-alanyl-L-threonine; Allantoin; 4-Hydroxyalprazolam; 4-Hydroxyalprazolam Glucuronide; Alpha-Hydroxyalprazolam; Alpha-Hydroxyalprazolam Glucuronide; Desmethylalfentanil (AM14); Desmethylalfentanil Glucuronide (AM14 Glucuronide); AM1c (cyclosporine); AM1c-glucuronide (cyclosporine); N-(4-Hydroxyphenyl)Propanamide (AM5); N-(4-Hydroxyphenyl)Propanamide Glucuronide (AM5 Glucuronide); Desmethylnoralfentanil (AM6); Desmethylnoralfentanil Glucuronide (AM6 Glucuronide); Amiodarone; Carboxylamiodarone (M12); Carboxylamiodarone Glucuronide (M19); Amiodarone Glucuronide (M16); 4-Aminobenzoylglycine; 4-Aminobenzoylglycine Glucuronide; Oxidation Product Of M3 M6; Amantadine M6 Glucuronide; 7-Amino Nitrozepam; L-arabinose; Arbutin; L-arginine; L-asparagine; L-aspartate; atorvastatin-acid; atorvastatin-acyl-glucuronide / G2; atorvastatin-ether-glucuronide -G1; atorvastatin-lactone; atorvastatin-lactone-ether-glucuronide / G3; (Bis-(P-Hydroxyphenyl)-Pyridyl-2-Methane; Bis-(P-Hydroxy-Phenyl)-Pyridyl-2-Methane Glucuronide; BILR 355; BILR M10; BILR M12; BILR M14; BILR M15; BILR M16; BILR M7.

Boundary reactions, extracellular space, both ways: Bosentan; Bosentan Glucuronide; Biotin; Butyrate; butanesulfonate; benzoate; Benzoic Acid Glucuronide; Benzamide; calcium(2+); S-carboxy ibuprofen; S-carboxy ibuprofen glucuronide; Cob(I)alamin; Cob(II)alamin; Carbamazepine; Carbamazepine Glucuronide; Cadmium; CD6168; CD6168 Glucuronide; cellobiose; L-cysteinylglycine; Chloramphenicol; Chloramphenicol 3-Glucuronide; Choline; Cholate; Citrate; Chloride; Celecoxib; Carboxycelecoxib; Carboxycelecoxib Glucuronide; Celecoxib Glucuronide; Clopidogrel Carboxylic Acid; Clopidogrel Acyl-Beta-D-Glucuronide; Carbon dioxide; Co2+; L-Carnitine; cerivastatin-M1; cerivastatin-M23; cytosine; crotonobetaine; Cu2+; cerivastatin-M1-glucuronide; cerivastatin-M23-glucuronide; Cytidine; Clonazepam; Deaminated Amiodarone (M5); Deaminated Amiodarone Glucuronide (M14); 2-deoxyadenosine; Diclofenac; Diclofenac Acyl Glucuronide; deoxycholic acid; Deoxycytidine; Di-N-Desethylamiodarone (DDEA); Di-N-Desethylamiodarone Glucuronide Conjugate (DDEA_Glc); Desmethylastemizole; Desmethylastemozole Glucuronide; Gemcitabine; 2,2-Difluorodeoxyuridine; glycochenodeoxycholate; Deoxyguanosine; 5,6-Dihydro-5-fluorouracil; Digoxin; Digoxin 16-Glucuronide; Deoxyinosine; Deleobuvir; Deleobuvir Glucuronide; Dimethylamine; Dimethyl sulfide; Dimethyl sulfoxide; 5-O-Desmethyl Donepezil; 6-O-Desmethyldonepezil; Donepezil Metabolite M11; Donepezil Metabolite M12; Donepezil Metabolite M13; Donepezil Metabolite M14; Donepezil Metabolite M9; Etravarine Dihydroxylated (M4, M5, M6); Etravarine Dihydroxylated Glucuronide; Dihydroxyvoriconazole; Dihydroxyvoriconazole Glucuronide; 2-deoxy-D-ribose; Deoxyuridine; Dextrorphan; Dextrorphan O-Glucuronide; Efavirenz; Efavirenz Glucuronide; Eltrombopag; Eltrombopag Glucuronide (M2); Eltrombopag M3 (Glucuronide Conjugate); Eltrombopag M4 (Glucuronide Conjugate); Estradiol c; 17beta-estradiol 3-glucosiduronic acid; Estriol c; 16-Glucuronide-estriol; Estrone cytosol; estrone 3-glucosiduronic acid; Ethanolamine; ethanesulfonate; Ethanol; Ezetimibe; Ezetimibe Glucuronide; formaldehyde; 5-Fluorocytosine; Fe2+; Fe3+; Ferrichrome; Folate; Formate; D-Fructose; D-Fructuronate; L-Fucose 1-phosphate; Fumarate; fluvastatin; fluvstatin-glucuronide; des-isopropyl-dihydro-fluvastatin-tetranor; des-isopropyl-dihydro-fluvastatin-tetranor-glucuronide; D-Glucose 6-phosphate; D-Galactose; D-Galactarate; D-Galactonate; galactitol; D-Galacturonate; D-Glucosamine; gamma-butyrobetaine; glycocholate; glucuronide-conjugate of 3-methoxy-acetaminophen; D-glucose; D-gluconate; D-glucarate(2-); D-glucuronate; L-glutamine; Galantamine; Galantamine Glucuronide; L-glutamate; Glycine; Glycyl-L-asparagine; Glycyl-L-aspartate; glycine betaine; Glycerol; Glycerol 3-phosphate; glycolate; Gly-Cys; Glycyl-L-glutamine; Glycyl-L-glutamate; Glycylleucine; Glycyl-L-methionine; Glycylphenylalanine; Glycylproline; Glycyl-L-tyrosine; Gemfibrozil; Gemfibrozil 1-O-Beta-Glucuronide.

Boundary reactions, extracellular space, both ways: Gemfibrozil M1 (4-Ring Hydroxylated Metabolite); Gemfibrozil M2 (Benzyl Alcohol Metabolite); Gemfibrozil M3 (Benzoic Acid Metabolite); M3 Glucuronide; M2 Glucuronide; M1 Glucuronide; Guanosine; glucuronide-thiomethyl-acetaminophen conjugate; proton; Hydrogen; Water; Hexadecanoate (n-C16:0); hexanesulfonate; Hg2+; L-histidine; Hesperetin; Hesperetin 3,7-Diglucuronide; Hesperetin 3-O-Glucuronide (Aglycone Of Hesperidin); Hesperetin 3-O-Sulfate; Hesperetin 3-O-Glucuronide 7-Sulfate; Hesperetin 7-O-Glucuronide (Aglycone Of Hesperidin); Hesperetin 7-O-Sulfate; Hesperetin 7-O-Glucuronide 3-Sulfate; Hypoxanthine; ibuprofen-S; ibuprofen acyl glucuronide; L-Idonate; L-isoleucine; Indomethacin; Indomethacin Glucuronide; indole-3-acetate; Indole; Inosine; Indinavir; Indanyl Glucuronide M1; Isethionic acid; Isoniazid; Isosorbide 5-Mononitrate; Isosorbide 5-Mononitrate 2-Beta-D-Glucuronide; potassium; Ketoprofen (2-(3-Benzoylphenyl)Propionic Acid); Ketoprofen Glucuronide; D-lactate; L-lactate; Lactulose; Lactose; L-leucine; Losartan-E3174/ losartan-M6; Losartan; Losartan-N1-glucuronide; Losartan-M4 (glucuronide derivative); Losartan-N2-glucuronide / Losartan-M7; L-lysine; L-malate; Maltose; Maltohexaose; maltotriose; D-Mannose; D-Mannose 6-phosphate; mannotriose (beta-1,4); Midazolam; Midazolam Glucuronide; Midazolam-Glucuronide; methanol; D-Methionine; L-methionine; L-methionyl-L-alanine; L-methionine-R-sulfoxide; L-Methionine Sulfoxide; magnesium; Misonidazole; Misonidazole Glucuronide; Mn2+; D-Mannitol; 3-(n-Morpholino)Propanesulfonic Acid; Menaquinone 7; Menaquinone 8; Morphine; Morphine 3-Glucuronide; Morphine 6-Glucuronide; methanesulfonate; Metronidazole; Metronidazole Beta-D-Glucuronide; Sodium; Nicotinate; Nicotinamide; Nitrosochloramphenicol; Ammonium; NMN; Nitrite; Nitrate; Nisoldipine (M5); Nisoldipine (M5) Glucuronide; Norverapamil; Norverapamil Glucuronide; Nitrazepam, Benzalin, Neozepam; O2; octadecanoate (n-C18:0); O-Desmethylepigalantamine; O-Desmethylepigalantamine Glucuronide; O-Desmethylgalantamine; O-Desmethylgalantamine Glucuronide; Etravarine Monohydroxylated (M1, M2, M3); Etravarine Monohydroxylated Glucuronide (M7); P-Hydroxyphenobarbital; Phenobarbital O-Glucuronide; Ornithine; oxalate(2-); phenylacetate; Lead; p-Cresol; L-phenylalanine; Protoheme; p-hydroxyphenylpropionic acid; 3-(3-Hydroxyphenyl)Propionate Glucuronide; Phenacetin Glucuronide; hydrogenphosphate; Pimelate; (R)-Pantothenate; Propionate; Diphosphate; Phenylpropanoate; L-proline; Probenecid; Probenecid Acyl Beta-D-Glucuronide; Prontosil; Prontosil Glucuronide; Propranolol; Propranolol Glucuronide; Paroxetine Mi; Paroxetine Mii; Paroxetine Mii Glucuronide; Paroxetine Mi Glucuronide; Putrescine; pitavastatin; pitavastatin-glucuronide; pravastatin; pravastatin glucuronide; Pyridoxamine; Pyridoxal; Pyridoxine; R406; Lactam N-Glucuronide Of R406; R529; Glucuronide R529; R788 (Fostamatinib); Regorafenib; regorafenib-N-ß-glucuronide; Repaglinide; Repaglinide Acyl-Beta-D-Glucuronide.

Boundary reactions, extracellular space, both ways: D-ribose; Riboflavin; L-Rhamnose; SKF 104557 (N-Despropyl Ropinirole); SKF 104557 Carbamyl Glucuronide; SKF 96990; SKF 96990 Glucuronide; Hydroxy Ropinirole; SKF 89124 Glucuronide; rosuvastatin; rosuvastatin-glucuronide; Salicin; Sb-611855 (Intermediate Of M3); Sb_Y (Intermediate Of M4); D-glucitol; SCH 488128; SCH 57871; SCH 57871 Glucuronide; selenate; selenite; D-serine; L-serine; Nw 1689 (N-Dealkylated Safinamide); Nw 1689 Acyl Glucuronide; Sulfathiazole; Sulfathiazole Glucuronide; Siroheme; simvastatin-acyl-glucuronide; 2-Sulfamoylacetylphenol; 2-Sulfamoylacetylphenol Glucuronide; simvastatin dihydroxy acid form; SN-38; SN38 glucuronide; sulfate; Spermidine; Sulfinpyrazone; Sulfinpyrazone Glucuronide; Sulfinpyrazone Sulfone; Sulfinpyrazone Sulfone Glucuronide; Sitagliptin; Sitagliptin M3 (Ether Glucuronide Conjugate Of A Hydroxylated Derivative); Sitagliptin M4 (N-Carbomyl Glucuronide Conjugate); Stachyose; Succinate; Sucrose; sulfoacetate; D-Tagaturonate; N-(2-Methyl-3-Chlorophenyl)-Anthranilic Acid; Taurine; taurocholate; taurochenodeoxycholate; Taurodeoxycholic acid; Troglitazone; Troglitazone Glucuronide; 5,6,7,8-Tetrahydrofolate; Thiamin; L-threonine; thiomethyl-sulphoxide-conjugate-acetaminophen; Thymidine; Tolfenamic Acid; Tolfenamic Acid 1A; Tolfenamic Acid 1B; Tolfenamic Acid 1X; Tolfenamic Acid 2; Tolfenamic Acid 2A; Tolfenamic Acid 3; Tolfenamic Acid 4; N-(2-Hydroxymethyl-3-Chlorophenyl)-Anthranilic Acid; N-(2-Hydroxymethyl-3-Chloro-4-Hydroxyphenyl)-Anthranilic Acid; N-(2-Formyl-3-Chlorophenyl) Anthranilic Acid; N-(2-Methyl-3- Chloro-4-Hydroxyphenyl)-Anthranilic Acid; Tolfenamic Acid M4A; N-(2-Methyl-3-Chloro-5-Hydroxyphenyl)-Anthranilic Acid; Tolfenamic Acid M5A; Tolfenamic Acid M5B; N-(2-Carboxy-3-Chlorophenyl)-Anthranilic Acid; N-(2-Methyl-3-Chloro-4-Metoxyphenyl)-Anthranilic Acid; Telmisartan; Telmisartan Glucuronide; trimethylamine; thiomethyl-conjugate-acetaminophen; Trimethylamine N-oxide; Tolcapone; Tolcapone N-Acetyl Amino Metabolite; Tolcapone N-Acetyl Amino Glucuronide; Tolcapone Amine Derivative; Tolcapone Amine Glucuronide; Tolcapone 3-Beta-D-Glucuronide; Tempol 1-O-Glucuronide And 4-O-Glucoside; Tempol 4-O-Glucoside; Tempol 4-O-Glucuronide; Tempol Hydroxylamine; Trehalose; L-tryptophan; thiomethyl-sulphoxide-acetaminophen-glucuronide; thiosulfate(2-); tetradecanoate (n-C14:0); L-tyrosine; uracil; Uridine; L-valine; Xanthine; xanthosine; aldehydo-D-xylose; Zinc.

Genes: A1UG_RS04750, A1UG_RS14400, WP_001295576.1, A1UG_RS18685, A1UG_RS15445, WP_001281253.1, A1UG_RS09730, A1UG_RS00900, WP_000059111.1, A1UG_RS01425, A1UG_RS18015, A1UG_RS00215, WP_000126692.1, A1UG_RS07665, A1UG_RS22145, A1UG_RS23015, A1UG_RS08720, WP_000072067.1, A1UG_RS01440, A1UG_RS04835, A1UG_RS04570, WP_000918828.1, A1UG_RS01430, A1UG_RS02135, A1UG_RS06625, A1UG_RS23820, A1UG_RS12610, A1UG_RS19460, A1UG_RS00210, A1UG_RS18005, A1UG_RS16675, A1UG_RS18415, A1UG_RS01420, A1UG_RS11910, A1UG_RS03250, A1UG_RS22860, A1UG_RS03525, WP_000004421.1, A1UG_RS10305, A1UG_RS08065, A1UG_RS21120, A1UG_RS13000, A1UG_RS03840, A1UG_RS03490, A1UG_RS07095, A1UG_RS21395, A1UG_RS22850, A1UG_RS03475, A1UG_RS12600, A1UG_RS03380, A1UG_RS03400, A1UG_RS21755, A1UG_RS05630, A1UG_RS23090, A1UG_RS03470, A1UG_RS03445, A1UG_RS03255, A1UG_RS03480, A1UG_RS03440, A1UG_RS12595, A1UG_RS03365, A1UG_RS03375, A1UG_RS21410, A1UG_RS02140, A1UG_RS03435, A1UG_RS03845, A1UG_RS04575, A1UG_RS03385, A1UG_RS03370, A1UG_RS01780, A1UG_RS04025, A1UG_RS03360, A1UG_RS12605, A1UG_RS03465, A1UG_RS19465, A1UG_RS03390, A1UG_RS03420, A1UG_RS03415, A1UG_RS03410, A1UG_RS08775, A1UG_RS04030, A1UG_RS04130, A1UG_RS21400, A1UG_RS03405, A1UG_RS03355, A1UG_RS15495, A1UG_RS22995, A1UG_RS11860, A1UG_RS16840, A1UG_RS01775, A1UG_RS03430, A1UG_RS03065, A1UG_RS12615, A1UG_RS23810, A1UG_RS03395, A1UG_RS07080, A1UG_RS22855, A1UG_RS03425, A1UG_RS03455, A1UG_RS03450, A1UG_RS07830, A1UG_RS22840, WP_001561175.1, A1UG_RS04110, WP_000239730.1, A1UG_RS01415, A1UG_RS07090, A1UG_RS09055, A1UG_RS04620, A1UG_RS03485, WP_000437380.1, A1UG_RS04565, A1UG_RS22845